Water-water cycle in an organism or community that the file does not name (part 4 of 11)
Subsystem of Model Exported from COBRA Toolbox (emilpaulitz/PCM), a genome-scale metabolic model of an organism or community that the file does not name. It holds 8 reactions and 61 genes.

(continued) ATZin9_CG11200 and AtCg00070 and AtCg00080 and AtCg00220 and AtCg00270 and AtCg00300 and AtCg00550 and AtCg00560 and AtCg00570 and AtCg00580 and AtCg00690 and AtCg00700 and ATZin9_1G15510 and ATZin9_1G42340 and ATZin9_1G59980 and ATZin9_1G70640 and ATZin9_2G15290 and ATZin9_2G30920 and ATZin9_3G30300 and ATZin9_4G14790 and ATZin9_5G64690) or (ATZin9_CG10200 and ATZin9_CG10800 and ATZin9_CG10930 and ATZin9_CG11200 and AtCg00070 and AtCg00080 and AtCg00220 and AtCg00270 and AtCg00300 and AtCg00550 and AtCg00560 and AtCg00570 and AtCg00580 and AtCg00690 and AtCg00700 and ATZin9_1G15510 and ATZin9_1G42340 and ATZin9_1G59980 and ATZin9_1G70640 and ATZin9_2G15290 and ATZin9_2G30920 and ATZin9_3G30300 and ATZin9_4G14790 and ATZin9_5G64690) or (ATZin9_CG10200 and ATZin9_CG10790 and ATZin9_CG10940 and ATZin9_CG11200 and AtCg00070 and AtCg00080 and AtCg00220 and AtCg00270 and AtCg00300 and AtCg00550 and AtCg00560 and AtCg00570 and AtCg00580 and AtCg00690 and AtCg00700 and ATZin9_1G15510 and ATZin9_1G42340 and ATZin9_1G59980 and ATZin9_1G70640 and ATZin9_2G15290 and ATZin9_2G30920 and ATZin9_3G30300 and ATZin9_4G14790 and ATZin9_5G64690) or (ATZin9_CG10440 and ATZin9_CG10550 and ATZin9_CG10930 and ATZin9_CG11200 and AtCg00070 and AtCg00080 and AtCg00220 and AtCg00270 and AtCg00300 and AtCg00550 and AtCg00560 and AtCg00570 and AtCg00580 and AtCg00690 and AtCg00700 and ATZin9_1G15510 and ATZin9_1G42340 and ATZin9_1G59980 and ATZin9_1G70640 and ATZin9_2G15290 and ATZin9_2G30920 and ATZin9_3G30300 and ATZin9_4G14790 and ATZin9_5G64690) or (ATZin9_CG10440 and ATZin9_CG10540 and ATZin9_CG10940 and ATZin9_CG11200 and AtCg00070 and AtCg00080 and AtCg00220 and AtCg00270 and AtCg00300 and AtCg00550 and AtCg00560 and AtCg00570 and AtCg00580 and AtCg00690 and AtCg00700 and ATZin9_1G15510 and ATZin9_1G42340 and ATZin9_1G59980 and ATZin9_1G70640 and ATZin9_2G15290 and ATZin9_2G30920 and ATZin9_3G30300 and ATZin9_4G14790 and ATZin9_5G64690) or (ATZin9_CG10200 and ATZin9_CG10860 and ATZin9_CG10870 and ATZin9_CG11140 and AtCg00070 and AtCg00080 and AtCg00220 and AtCg00270 and AtCg00300 and AtCg00550 and AtCg00560 and AtCg00570 and AtCg00580 and AtCg00690 and AtCg00700 and ATZin9_1G15510 and ATZin9_1G42340 and ATZin9_1G59980 and ATZin9_1G70640 and ATZin9_2G15290 and ATZin9_2G30920 and ATZin9_3G30300 and ATZin9_4G14790 and ATZin9_5G64690) or (ATZin9_CG10200 and ATZin9_CG10800 and ATZin9_CG10930 and ATZin9_CG11140 and AtCg00070 and AtCg00080 and AtCg00220 and AtCg00270 and AtCg00300 and AtCg00550 and AtCg00560 and AtCg00570 and AtCg00580 and AtCg00690 and AtCg00700 and ATZin9_1G15510 and ATZin9_1G42340 and ATZin9_1G59980 and ATZin9_1G70640 and ATZin9_2G15290 and ATZin9_2G30920 and ATZin9_3G30300 and ATZin9_4G14790 and ATZin9_5G64690) or (ATZin9_CG10200 and ATZin9_CG10790 and ATZin9_CG10940 and ATZin9_CG11140 and AtCg00070 and AtCg00080 and AtCg00220 and AtCg00270 and AtCg00300 and AtCg00550 and AtCg00560 and AtCg00570 and AtCg00580 and AtCg00690 and AtCg00700 and ATZin9_1G15510 and ATZin9_1G42340 and ATZin9_1G59980 and ATZin9_1G70640 and ATZin9_2G15290 and ATZin9_2G30920 and ATZin9_3G30300 and ATZin9_4G14790 and ATZin9_5G64690) or (ATZin9_CG10440 and ATZin9_CG10550 and ATZin9_CG10930 and ATZin9_CG11140 and AtCg00070 and AtCg00080 and AtCg00220 and AtCg00270 and AtCg00300 and AtCg00550 and AtCg00560 and AtCg00570 and AtCg00580 and AtCg00690 and AtCg00700 and ATZin9_1G15510 and ATZin9_1G42340 and ATZin9_1G59980 and ATZin9_1G70640 and ATZin9_2G15290 and ATZin9_2G30920 and ATZin9_3G30300 and ATZin9_4G14790 and ATZin9_5G64690) or (ATZin9_CG10440 and ATZin9_CG10540 and ATZin9_CG10940 and ATZin9_CG11140 and AtCg00070 and AtCg00080 and AtCg00220 and AtCg00270 and AtCg00300 and AtCg00550 and AtCg00560 and AtCg00570 and AtCg00580 and AtCg00690 and AtCg00700 and ATZin9_1G15510 and ATZin9_1G42340 and ATZin9_1G59980 and ATZin9_1G70640 and ATZin9_2G15290 and ATZin9_2G30920 and ATZin9_3G30300 and ATZin9_4G14790 and ATZin9_5G64690) or (ATZin9_CG10200 and ATZin9_CG10800 and ATZin9_CG10860 and ATZin9_CG11200 and AtCg00070 and AtCg00080 and AtCg00220 and AtCg00270 and AtCg00300 and AtCg00550 and AtCg00560 and AtCg00570 and AtCg00580 and AtCg00690 and AtCg00700 and ATZin9_1G15510 and ATZin9_1G42340 and ATZin9_1G59980 and ATZin9_1G70640 and ATZin9_2G15290 and ATZin9_2G30920 and ATZin9_3G30300 and ATZin9_4G14790 and ATZin9_5G64690) or (ATZin9_CG10200 and ATZin9_CG10790 and ATZin9_CG10870 and ATZin9_CG11200 and AtCg00070 and AtCg00080 and AtCg00220 and AtCg00270 and AtCg00300 and AtCg00550 and AtCg00560 and AtCg00570 and AtCg00580 and AtCg00690 and AtCg00700 and ATZin9_1G15510 and ATZin9_1G42340 and ATZin9_1G59980 and ATZin9_1G70640 and ATZin9_2G15290 and ATZin9_2G30920 and ATZin9_3G30300 and ATZin9_4G14790 and ATZin9_5G64690) or (ATZin9_CG10440 and ATZin9_CG10550 and ATZin9_CG10860 and ATZin9_CG11200 and AtCg00070 and AtCg00080 and AtCg00220 and AtCg00270 and AtCg00300 and AtCg00550 and AtCg00560 and AtCg00570 and AtCg00580 and AtCg00690 and AtCg00700 and ATZin9_1G15510 and ATZin9_1G42340 and ATZin9_1G59980 and ATZin9_1G70640 and ATZin9_2G15290 and ATZin9_2G30920 and ATZin9_3G30300 and ATZin9_4G14790 and ATZin9_5G64690) or (ATZin9_CG10440 and ATZin9_CG10540 and ATZin9_CG10870 and ATZin9_CG11200 and AtCg00070 and AtCg00080 and AtCg00220 and AtCg00270 and AtCg00300 and AtCg00550 and AtCg00560 and AtCg00570 and AtCg00580 and AtCg00690 and AtCg00700 and ATZin9_1G15510 and ATZin9_1G42340 and ATZin9_1G59980 and ATZin9_1G70640 and ATZin9_2G15290 and ATZin9_2G30920 and ATZin9_3G30300 and ATZin9_4G14790 and ATZin9_5G64690) or (ATZin9_CG10200 and ATZin9_CG10800 and ATZin9_CG10860 and ATZin9_CG11140 and AtCg00070 and AtCg00080 and AtCg00220 and AtCg00270 and AtCg00300 and AtCg00550 and AtCg00560 and AtCg00570 and AtCg00580 and AtCg00690 and AtCg00700 and ATZin9_1G15510 and ATZin9_1G42340 and ATZin9_1G59980 and ATZin9_1G70640 and ATZin9_2G15290 and ATZin9_2G30920 and ATZin9_3G30300 and ATZin9_4G14790 and ATZin9_5G64690) or (ATZin9_CG10200 and ATZin9_CG10790 and ATZin9_CG10870 and ATZin9_CG11140 and AtCg00070 and AtCg00080 and AtCg00220 and AtCg00270 and AtCg00300 and AtCg00550 and AtCg00560 and AtCg00570 and AtCg00580 and AtCg00690 and AtCg00700 and ATZin9_1G15510 and ATZin9_1G42340 and ATZin9_1G59980 and ATZin9_1G70640 and ATZin9_2G15290 and ATZin9_2G30920 and ATZin9_3G30300 and ATZin9_4G14790 and ATZin9_5G64690) or (ATZin9_CG10440 and ATZin9_CG10550 and ATZin9_CG10860 and ATZin9_CG11140 and AtCg00070 and AtCg00080 and AtCg00220 and AtCg00270 and AtCg00300 and AtCg00550 and AtCg00560 and AtCg00570 and AtCg00580 and AtCg00690 and AtCg00700 and ATZin9_1G15510 and ATZin9_1G42340 and ATZin9_1G59980 and ATZin9_1G70640 and ATZin9_2G15290 and ATZin9_2G30920 and ATZin9_3G30300 and ATZin9_4G14790 and ATZin9_5G64690) or (ATZin9_CG10440 and ATZin9_CG10540 and ATZin9_CG10870 and ATZin9_CG11140 and AtCg00070 and AtCg00080 and AtCg00220 and AtCg00270 and AtCg00300 and AtCg00550 and AtCg00560 and AtCg00570 and AtCg00580 and AtCg00690 and AtCg00700 and ATZin9_1G15510 and ATZin9_1G42340 and ATZin9_1G59980 and ATZin9_1G70640 and ATZin9_2G15290 and ATZin9_2G30920 and ATZin9_3G30300 and ATZin9_4G14790 and ATZin9_5G64690) or (ATZin9_CG10200 and ATZin9_CG10790 and ATZin9_CG10800 and ATZin9_CG11200 and AtCg00070 and AtCg00080 and AtCg00220 and AtCg00270 and AtCg00300 and AtCg00550 and AtCg00560 and AtCg00570 and AtCg00580 and AtCg00690 and AtCg00700 and ATZin9_1G15510 and ATZin9_1G42340 and ATZin9_1G59980 and ATZin9_1G70640 and ATZin9_2G15290 and ATZin9_2G30920 and ATZin9_3G30300 and ATZin9_4G14790 and ATZin9_5G64690) or (ATZin9_CG10440 and ATZin9_CG10550 and ATZin9_CG10790 and ATZin9_CG11200 and AtCg00070 and AtCg00080 and AtCg00220 and AtCg00270 and AtCg00300 and AtCg00550 and AtCg00560 and AtCg00570 and AtCg00580 and AtCg00690 and AtCg00700 and ATZin9_1G15510 and ATZin9_1G42340 and ATZin9_1G59980 and ATZin9_1G70640 and ATZin9_2G15290 and ATZin9_2G30920 and ATZin9_3G30300 and ATZin9_4G14790 and ATZin9_5G64690) or (ATZin9_CG10440 and ATZin9_CG10540 and ATZin9_CG10800 and ATZin9_CG11200 and AtCg00070 and AtCg00080 and AtCg00220 and AtCg00270 and AtCg00300 and AtCg00550 and AtCg00560 and AtCg00570 and AtCg00580 and AtCg00690 and AtCg00700 and ATZin9_1G15510 and ATZin9_1G42340 and ATZin9_1G59980 and ATZin9_1G70640 and ATZin9_2G15290 and ATZin9_2G30920 and ATZin9_3G30300 and ATZin9_4G14790 and ATZin9_5G64690) or (ATZin9_CG10200 and ATZin9_CG10790 and ATZin9_CG10800 and ATZin9_CG11140 and AtCg00070 and AtCg00080 and AtCg00220 and AtCg00270 and AtCg00300 and AtCg00550 and AtCg00560 and AtCg00570 and AtCg00580 and AtCg00690 and AtCg00700 and ATZin9_1G15510 and ATZin9_1G42340 and ATZin9_1G59980 and ATZin9_1G70640 and ATZin9_2G15290 and ATZin9_2G30920 and ATZin9_3G30300 and ATZin9_4G14790 and ATZin9_5G64690) or (ATZin9_CG10440 and ATZin9_CG10550 and ATZin9_CG10790 and ATZin9_CG11140 and AtCg00070 and AtCg00080 and AtCg00220 and AtCg00270 and AtCg00300 and AtCg00550 and AtCg00560 and AtCg00570 and AtCg00580 and AtCg00690 and AtCg00700 and ATZin9_1G15510 and ATZin9_1G42340 and ATZin9_1G59980 and ATZin9_1G70640 and ATZin9_2G15290 and ATZin9_2G30920 and ATZin9_3G30300 and ATZin9_4G14790 and ATZin9_5G64690) or (ATZin9_CG10440 and ATZin9_CG10540 and ATZin9_CG10800 and ATZin9_CG11140 and AtCg00070 and AtCg00080 and AtCg00220 and AtCg00270 and AtCg00300 and AtCg00550 and AtCg00560 and AtCg00570 and AtCg00580 and AtCg00690 and AtCg00700 and ATZin9_1G15510 and ATZin9_1G42340 and ATZin9_1G59980 and ATZin9_1G70640 and ATZin9_2G15290 and ATZin9_2G30920 and ATZin9_3G30300 and ATZin9_4G14790 and ATZin9_5G64690) or (ATZin9_CG10330 and ATZin9_CG10440 and ATZin9_CG10930 and ATZin9_CG11200 and AtCg00070 and AtCg00080 and AtCg00220 and AtCg00270 and AtCg00300 and AtCg00550 and AtCg00560 and AtCg00570 and AtCg00580 and AtCg00690 and AtCg00700 and ATZin9_1G15510 and ATZin9_1G42340 and ATZin9_1G59980 and ATZin9_1G70640 and ATZin9_2G15290 and ATZin9_2G30920 and ATZin9_3G30300 and ATZin9_4G14790 and ATZin9_5G64690) or (ATZin9_CG10320 and ATZin9_CG10440 and ATZin9_CG10940 and ATZin9_CG11200 and AtCg00070 and AtCg00080 and AtCg00220 and AtCg00270 and AtCg00300 and AtCg00550 and AtCg00560 and AtCg00570 and AtCg00580 and AtCg00690 and AtCg00700 and ATZin9_1G15510 and ATZin9_1G42340 and ATZin9_1G59980 and ATZin9_1G70640 and ATZin9_2G15290 and ATZin9_2G30920 and ATZin9_3G30300 and ATZin9_4G14790 and ATZin9_5G64690) or (ATZin9_CG10200 and ATZin9_CG10550 and ATZin9_CG10930 and ATZin9_CG11200 and AtCg00070 and AtCg00080 and AtCg00220 and AtCg00270 and AtCg00300 and AtCg00550 and AtCg00560 and AtCg00570 and AtCg00580 and AtCg00690 and AtCg00700 and ATZin9_1G15510 and ATZin9_1G42340 and ATZin9_1G59980 and ATZin9_1G70640 and ATZin9_2G15290 and ATZin9_2G30920 and ATZin9_3G30300 and ATZin9_4G14790 and ATZin9_5G64690) or (ATZin9_CG10200 and ATZin9_CG10540 and ATZin9_CG10940 and ATZin9_CG11200 and AtCg00070 and AtCg00080 and AtCg00220 and AtCg00270 and AtCg00300 and AtCg00550 and AtCg00560 and AtCg00570 and AtCg00580 and AtCg00690 and AtCg00700 and ATZin9_1G15510 and ATZin9_1G42340 and ATZin9_1G59980 and ATZin9_1G70640 and ATZin9_2G15290 and ATZin9_2G30920 and ATZin9_3G30300 and ATZin9_4G14790 and ATZin9_5G64690) or (ATZin9_CG10330 and ATZin9_CG10440 and ATZin9_CG10930 and ATZin9_CG11140 and AtCg00070 and AtCg00080 and AtCg00220 and AtCg00270 and AtCg00300 and AtCg00550 and AtCg00560 and AtCg00570 and AtCg00580 and AtCg00690 and AtCg00700 and ATZin9_1G15510 and ATZin9_1G42340 and ATZin9_1G59980 and ATZin9_1G70640 and ATZin9_2G15290 and ATZin9_2G30920 and ATZin9_3G30300 and ATZin9_4G14790 and ATZin9_5G64690) or (ATZin9_CG10320 and ATZin9_CG10440 and ATZin9_CG10940 and ATZin9_CG11140 and AtCg00070 and AtCg00080 and AtCg00220 and AtCg00270 and AtCg00300 and AtCg00550 and AtCg00560 and AtCg00570 and AtCg00580 and AtCg00690 and AtCg00700 and ATZin9_1G15510 and ATZin9_1G42340 and ATZin9_1G59980 and ATZin9_1G70640 and ATZin9_2G15290 and ATZin9_2G30920 and ATZin9_3G30300 and ATZin9_4G14790 and ATZin9_5G64690) or (ATZin9_CG10330 and ATZin9_CG10440 and ATZin9_CG10860 and ATZin9_CG11200 and AtCg00070 and AtCg00080 and AtCg00220 and AtCg00270 and AtCg00300 and AtCg00550 and AtCg00560 and AtCg00570 and AtCg00580 and AtCg00690 and AtCg00700 and ATZin9_1G15510 and ATZin9_1G42340 and ATZin9_1G59980 and ATZin9_1G70640 and ATZin9_2G15290 and ATZin9_2G30920 and ATZin9_3G30300 and ATZin9_4G14790 and ATZin9_5G64690) or (ATZin9_CG10320 and ATZin9_CG10440 and ATZin9_CG10870 and ATZin9_CG11200 and AtCg00070 and AtCg00080 and AtCg00220 and AtCg00270 and AtCg00300 and AtCg00550 and AtCg00560 and AtCg00570 and AtCg00580 and AtCg00690 and AtCg00700 and ATZin9_1G15510 and ATZin9_1G42340 and ATZin9_1G59980 and ATZin9_1G70640 and ATZin9_2G15290 and ATZin9_2G30920 and ATZin9_3G30300 and ATZin9_4G14790 and ATZin9_5G64690) or (ATZin9_CG10200 and ATZin9_CG10550 and ATZin9_CG10930 and ATZin9_CG11140 and AtCg00070 and AtCg00080 and AtCg00220 and AtCg00270 and AtCg00300 and AtCg00550 and AtCg00560 and AtCg00570 and AtCg00580 and AtCg00690 and AtCg00700 and ATZin9_1G15510 and ATZin9_1G42340 and ATZin9_1G59980 and ATZin9_1G70640 and ATZin9_2G15290 and ATZin9_2G30920 and ATZin9_3G30300 and ATZin9_4G14790 and ATZin9_5G64690) or (ATZin9_CG10200 and ATZin9_CG10540 and ATZin9_CG10940 and ATZin9_CG11140 and AtCg00070 and AtCg00080 and AtCg00220 and AtCg00270 and AtCg00300 and AtCg00550 and AtCg00560 and AtCg00570 and AtCg00580 and AtCg00690 and AtCg00700 and ATZin9_1G15510 and ATZin9_1G42340 and ATZin9_1G59980 and ATZin9_1G70640 and ATZin9_2G15290 and ATZin9_2G30920 and ATZin9_3G30300 and ATZin9_4G14790 and ATZin9_5G64690) or (ATZin9_CG10200 and ATZin9_CG10550 and ATZin9_CG10860 and ATZin9_CG11200 and AtCg00070 and AtCg00080 and AtCg00220 and AtCg00270 and AtCg00300 and AtCg00550 and AtCg00560 and AtCg00570 and AtCg00580 and AtCg00690 and AtCg00700 and ATZin9_1G15510 and ATZin9_1G42340 and ATZin9_1G59980 and ATZin9_1G70640 and ATZin9_2G15290 and ATZin9_2G30920 and ATZin9_3G30300 and ATZin9_4G14790 and ATZin9_5G64690) or (ATZin9_CG10200 and ATZin9_CG10540 and ATZin9_CG10870 and ATZin9_CG11200 and AtCg00070 and AtCg00080 and AtCg00220 and AtCg00270 and AtCg00300 and AtCg00550 and AtCg00560 and AtCg00570 and AtCg00580 and AtCg00690 and AtCg00700 and ATZin9_1G15510 and ATZin9_1G42340 and ATZin9_1G59980 and ATZin9_1G70640 and ATZin9_2G15290 and ATZin9_2G30920 and ATZin9_3G30300 and ATZin9_4G14790 and ATZin9_5G64690) or (ATZin9_CG10330 and ATZin9_CG10440 and ATZin9_CG10860 and ATZin9_CG11140 and AtCg00070 and AtCg00080 and AtCg00220 and AtCg00270 and AtCg00300 and AtCg00550 and AtCg00560 and AtCg00570 and AtCg00580 and AtCg00690 and AtCg00700 and ATZin9_1G15510 and ATZin9_1G42340 and ATZin9_1G59980 and ATZin9_1G70640 and ATZin9_2G15290 and ATZin9_2G30920 and ATZin9_3G30300 and ATZin9_4G14790 and ATZin9_5G64690) or (ATZin9_CG10320 and ATZin9_CG10440 and ATZin9_CG10870 and ATZin9_CG11140 and AtCg00070 and AtCg00080 and AtCg00220 and AtCg00270 and AtCg00300 and AtCg00550 and AtCg00560 and AtCg00570 and AtCg00580 and AtCg00690 and AtCg00700 and ATZin9_1G15510 and ATZin9_1G42340 and ATZin9_1G59980 and ATZin9_1G70640 and ATZin9_2G15290 and ATZin9_2G30920 and ATZin9_3G30300 and ATZin9_4G14790 and ATZin9_5G64690) or (ATZin9_CG10330 and ATZin9_CG10440 and ATZin9_CG10790 and ATZin9_CG11200 and AtCg00070 and AtCg00080 and AtCg00220 and AtCg00270 and AtCg00300 and AtCg00550 and AtCg00560 and AtCg00570 and AtCg00580 and AtCg00690 and AtCg00700 and ATZin9_1G15510 and ATZin9_1G42340 and ATZin9_1G59980 and ATZin9_1G70640 and ATZin9_2G15290 and ATZin9_2G30920 and ATZin9_3G30300 and ATZin9_4G14790 and ATZin9_5G64690) or (ATZin9_CG10320 and ATZin9_CG10440 and ATZin9_CG10800 and ATZin9_CG11200 and AtCg00070 and AtCg00080 and AtCg00220 and AtCg00270 and AtCg00300 and AtCg00550 and AtCg00560 and AtCg00570 and AtCg00580 and AtCg00690 and AtCg00700 and ATZin9_1G15510 and ATZin9_1G42340 and ATZin9_1G59980 and ATZin9_1G70640 and ATZin9_2G15290 and ATZin9_2G30920 and ATZin9_3G30300 and ATZin9_4G14790 and ATZin9_5G64690) or (ATZin9_CG10200 and ATZin9_CG10550 and ATZin9_CG10860 and ATZin9_CG11140 and AtCg00070 and AtCg00080 and AtCg00220 and AtCg00270 and AtCg00300 and AtCg00550 and AtCg00560 and AtCg00570 and AtCg00580 and AtCg00690 and AtCg00700 and ATZin9_1G15510 and ATZin9_1G42340 and ATZin9_1G59980 and ATZin9_1G70640 and ATZin9_2G15290 and ATZin9_2G30920 and ATZin9_3G30300 and ATZin9_4G14790 and ATZin9_5G64690) or (ATZin9_CG10200 and ATZin9_CG10540 and ATZin9_CG10870 and ATZin9_CG11140 and AtCg00070 and AtCg00080 and AtCg00220 and AtCg00270 and AtCg00300 and AtCg00550 and AtCg00560 and AtCg00570 and AtCg00580 and AtCg00690 and AtCg00700 and ATZin9_1G15510 and ATZin9_1G42340 and ATZin9_1G59980 and ATZin9_1G70640 and ATZin9_2G15290 and ATZin9_2G30920 and ATZin9_3G30300 and ATZin9_4G14790 and ATZin9_5G64690) or (ATZin9_CG10200 and ATZin9_CG10550 and ATZin9_CG10790 and ATZin9_CG11200 and AtCg00070 and AtCg00080 and AtCg00220 and AtCg00270 and AtCg00300 and AtCg00550 and AtCg00560 and AtCg00570 and AtCg00580 and AtCg00690 and AtCg00700 and ATZin9_1G15510 and ATZin9_1G42340 and ATZin9_1G59980 and ATZin9_1G70640 and ATZin9_2G15290 and ATZin9_2G30920 and ATZin9_3G30300 and ATZin9_4G14790 and ATZin9_5G64690) or (ATZin9_CG10200 and ATZin9_CG10540 and ATZin9_CG10800 and ATZin9_CG11200 and AtCg00070 and AtCg00080 and AtCg00220 and AtCg00270 and AtCg00300 and AtCg00550 and AtCg00560 and AtCg00570 and AtCg00580 and AtCg00690 and AtCg00700 and ATZin9_1G15510 and ATZin9_1G42340 and ATZin9_1G59980 and ATZin9_1G70640 and ATZin9_2G15290 and ATZin9_2G30920 and ATZin9_3G30300 and ATZin9_4G14790 and ATZin9_5G64690) or (ATZin9_CG10440 and ATZin9_CG10540 and ATZin9_CG10550 and ATZin9_CG11200 and AtCg00070 and AtCg00080 and AtCg00220 and AtCg00270 and AtCg00300 and AtCg00550 and AtCg00560 and AtCg00570 and AtCg00580 and AtCg00690 and AtCg00700 and ATZin9_1G15510 and ATZin9_1G42340 and ATZin9_1G59980 and ATZin9_1G70640 and ATZin9_2G15290 and ATZin9_2G30920 and ATZin9_3G30300 and ATZin9_4G14790 and ATZin9_5G64690) or (ATZin9_CG10330 and ATZin9_CG10440 and ATZin9_CG10790 and ATZin9_CG11140 and AtCg00070 and AtCg00080 and AtCg00220 and AtCg00270 and AtCg00300 and AtCg00550 and AtCg00560 and AtCg00570 and AtCg00580 and AtCg00690 and AtCg00700 and ATZin9_1G15510 and ATZin9_1G42340 and ATZin9_1G59980 and ATZin9_1G70640 and ATZin9_2G15290 and ATZin9_2G30920 and ATZin9_3G30300 and ATZin9_4G14790 and ATZin9_5G64690) or (ATZin9_CG10320 and ATZin9_CG10440 and ATZin9_CG10800 and ATZin9_CG11140 and AtCg00070 and AtCg00080 and AtCg00220 and AtCg00270 and AtCg00300 and AtCg00550 and AtCg00560 and AtCg00570 and AtCg00580 and AtCg00690 and AtCg00700 and ATZin9_1G15510 and ATZin9_1G42340 and ATZin9_1G59980 and ATZin9_1G70640 and ATZin9_2G15290 and ATZin9_2G30920 and ATZin9_3G30300 and ATZin9_4G14790 and ATZin9_5G64690) or (ATZin9_CG10200 and ATZin9_CG10550 and ATZin9_CG10790 and ATZin9_CG11140 and AtCg00070 and AtCg00080 and AtCg00220 and AtCg00270 and AtCg00300 and AtCg00550 and AtCg00560 and AtCg00570 and AtCg00580 and AtCg00690 and AtCg00700 and ATZin9_1G15510 and ATZin9_1G42340 and ATZin9_1G59980 and ATZin9_1G70640 and ATZin9_2G15290 and ATZin9_2G30920 and ATZin9_3G30300 and ATZin9_4G14790 and ATZin9_5G64690) or (ATZin9_CG10200 and ATZin9_CG10540 and ATZin9_CG10800 and ATZin9_CG11140 and AtCg00070 and AtCg00080 and AtCg00220 and AtCg00270 and AtCg00300 and AtCg00550 and AtCg00560 and AtCg00570 and AtCg00580 and AtCg00690 and AtCg00700 and ATZin9_1G15510 and ATZin9_1G42340 and ATZin9_1G59980 and ATZin9_1G70640 and ATZin9_2G15290 and ATZin9_2G30920 and ATZin9_3G30300 and ATZin9_4G14790 and ATZin9_5G64690) or (ATZin9_CG10440 and ATZin9_CG10540 and ATZin9_CG10550 and ATZin9_CG11140 and AtCg00070 and AtCg00080 and AtCg00220 and AtCg00270 and AtCg00300 and AtCg00550 and AtCg00560 and AtCg00570 and AtCg00580 and AtCg00690 and AtCg00700 and ATZin9_1G15510 and ATZin9_1G42340 and ATZin9_1G59980 and ATZin9_1G70640 and ATZin9_2G15290 and ATZin9_2G30920 and ATZin9_3G30300 and ATZin9_4G14790 and ATZin9_5G64690) or (ATZin9_CG10200 and ATZin9_CG10330 and ATZin9_CG10930 and ATZin9_CG11200 and AtCg00070 and AtCg00080 and AtCg00220 and AtCg00270 and AtCg00300 and AtCg00550 and AtCg00560 and AtCg00570 and AtCg00580 and AtCg00690 and AtCg00700 and ATZin9_1G15510 and ATZin9_1G42340 and ATZin9_1G59980 and ATZin9_1G70640 and ATZin9_2G15290 and ATZin9_2G30920 and ATZin9_3G30300 and ATZin9_4G14790 and ATZin9_5G64690) or (ATZin9_CG10200 and ATZin9_CG10320 and ATZin9_CG10940 and ATZin9_CG11200 and AtCg00070 and AtCg00080 and AtCg00220 and AtCg00270 and AtCg00300 and AtCg00550 and AtCg00560 and AtCg00570 and AtCg00580 and AtCg00690 and AtCg00700 and ATZin9_1G15510 and ATZin9_1G42340 and ATZin9_1G59980 and ATZin9_1G70640 and ATZin9_2G15290 and ATZin9_2G30920 and ATZin9_3G30300 and ATZin9_4G14790 and ATZin9_5G64690) or (ATZin9_CG10200 and ATZin9_CG10330 and ATZin9_CG10930 and ATZin9_CG11140 and AtCg00070 and AtCg00080 and AtCg00220 and AtCg00270 and AtCg00300 and AtCg00550 and AtCg00560 and AtCg00570 and AtCg00580 and AtCg00690 and AtCg00700 and ATZin9_1G15510 and ATZin9_1G42340 and ATZin9_1G59980 and ATZin9_1G70640 and ATZin9_2G15290 and ATZin9_2G30920 and ATZin9_3G30300 and ATZin9_4G14790 and ATZin9_5G64690) or (ATZin9_CG10200 and ATZin9_CG10320 and ATZin9_CG10940 and ATZin9_CG11140 and AtCg00070 and AtCg00080 and AtCg00220 and AtCg00270 and AtCg00300 and AtCg00550 and AtCg00560 and AtCg00570 and AtCg00580 and AtCg00690 and AtCg00700 and ATZin9_1G15510 and ATZin9_1G42340 and ATZin9_1G59980 and ATZin9_1G70640 and ATZin9_2G15290 and ATZin9_2G30920 and ATZin9_3G30300 and ATZin9_4G14790 and ATZin9_5G64690) or (ATZin9_CG10200 and ATZin9_CG10330 and ATZin9_CG10860 and ATZin9_CG11200 and AtCg00070 and AtCg00080 and AtCg00220 and AtCg00270 and AtCg00300 and AtCg00550 and AtCg00560 and AtCg00570 and AtCg00580 and AtCg00690 and AtCg00700 and ATZin9_1G15510 and ATZin9_1G42340 and ATZin9_1G59980 and ATZin9_1G70640 and ATZin9_2G15290 and ATZin9_2G30920 and ATZin9_3G30300 and ATZin9_4G14790 and ATZin9_5G64690) or (ATZin9_CG10200 and ATZin9_CG10320 and ATZin9_CG10870 and ATZin9_CG11200 and AtCg00070 and AtCg00080 and AtCg00220 and AtCg00270 and AtCg00300 and AtCg00550 and AtCg00560 and AtCg00570 and AtCg00580 and AtCg00690 and AtCg00700 and ATZin9_1G15510 and ATZin9_1G42340 and ATZin9_1G59980 and ATZin9_1G70640 and ATZin9_2G15290 and ATZin9_2G30920 and ATZin9_3G30300 and ATZin9_4G14790 and ATZin9_5G64690) or (ATZin9_CG10200 and ATZin9_CG10330 and ATZin9_CG10860 and ATZin9_CG11140 and AtCg00070 and AtCg00080 and AtCg00220 and AtCg00270 and AtCg00300 and AtCg00550 and AtCg00560 and AtCg00570 and AtCg00580 and AtCg00690 and AtCg00700 and ATZin9_1G15510 and ATZin9_1G42340 and ATZin9_1G59980 and ATZin9_1G70640 and ATZin9_2G15290 and ATZin9_2G30920 and ATZin9_3G30300 and ATZin9_4G14790 and ATZin9_5G64690) or (ATZin9_CG10200 and ATZin9_CG10320 and ATZin9_CG10870 and ATZin9_CG11140 and AtCg00070 and AtCg00080 and AtCg00220 and AtCg00270 and AtCg00300 and AtCg00550 and AtCg00560 and AtCg00570 and AtCg00580 and AtCg00690 and AtCg00700 and ATZin9_1G15510 and ATZin9_1G42340 and ATZin9_1G59980 and ATZin9_1G70640 and ATZin9_2G15290 and ATZin9_2G30920 and ATZin9_3G30300 and ATZin9_4G14790 and ATZin9_5G64690) or (ATZin9_CG10200 and ATZin9_CG10330 and ATZin9_CG10790 and ATZin9_CG11200 and AtCg00070 and AtCg00080 and AtCg00220 and AtCg00270 and AtCg00300 and AtCg00550 and AtCg00560 and AtCg00570 and AtCg00580 and AtCg00690 and AtCg00700 and ATZin9_1G15510 and ATZin9_1G42340 and ATZin9_1G59980 and ATZin9_1G70640 and ATZin9_2G15290 and ATZin9_2G30920 and ATZin9_3G30300 and ATZin9_4G14790 and ATZin9_5G64690) or (ATZin9_CG10200 and ATZin9_CG10320 and ATZin9_CG10800 and ATZin9_CG11200 and AtCg00070 and AtCg00080 and AtCg00220 and AtCg00270 and AtCg00300 and AtCg00550 and AtCg00560 and AtCg00570 and AtCg00580 and AtCg00690 and AtCg00700 and ATZin9_1G15510 and ATZin9_1G42340 and ATZin9_1G59980 and ATZin9_1G70640 and ATZin9_2G15290 and ATZin9_2G30920 and ATZin9_3G30300 and ATZin9_4G14790 and ATZin9_5G64690) or (ATZin9_CG10330 and ATZin9_CG10440 and ATZin9_CG10540 and ATZin9_CG11200 and AtCg00070 and AtCg00080 and AtCg00220 and AtCg00270 and AtCg00300 and AtCg00550 and AtCg00560 and AtCg00570 and AtCg00580 and AtCg00690 and AtCg00700 and ATZin9_1G15510 and ATZin9_1G42340 and ATZin9_1G59980 and ATZin9_1G70640 and ATZin9_2G15290 and ATZin9_2G30920 and ATZin9_3G30300 and ATZin9_4G14790 and ATZin9_5G64690) or (ATZin9_CG10320 and ATZin9_CG10440 and ATZin9_CG10550 and ATZin9_CG11200 and AtCg00070 and AtCg00080 and AtCg00220 and AtCg00270 and AtCg00300 and AtCg00550 and AtCg00560 and AtCg00570 and AtCg00580 and AtCg00690 and AtCg00700 and ATZin9_1G15510 and ATZin9_1G42340 and ATZin9_1G59980 and ATZin9_1G70640 and ATZin9_2G15290 and ATZin9_2G30920 and ATZin9_3G30300 and ATZin9_4G14790 and ATZin9_5G64690) or (ATZin9_CG10200 and ATZin9_CG10540 and ATZin9_CG10550 and ATZin9_CG11200 and AtCg00070 and AtCg00080 and AtCg00220 and AtCg00270 and AtCg00300 and AtCg00550 and AtCg00560 and AtCg00570 and AtCg00580 and AtCg00690 and AtCg00700 and ATZin9_1G15510 and ATZin9_1G42340 and ATZin9_1G59980 and ATZin9_1G70640 and ATZin9_2G15290 and ATZin9_2G30920 and ATZin9_3G30300 and ATZin9_4G14790 and ATZin9_5G64690) or (ATZin9_CG10200 and ATZin9_CG10330 and ATZin9_CG10790 and ATZin9_CG11140 and AtCg00070 and AtCg00080 and AtCg00220 and AtCg00270 and AtCg00300 and AtCg00550 and AtCg00560 and AtCg00570 and AtCg00580 and AtCg00690 and AtCg00700 and ATZin9_1G15510 and ATZin9_1G42340 and ATZin9_1G59980 and ATZin9_1G70640 and ATZin9_2G15290 and ATZin9_2G30920 and ATZin9_3G30300 and ATZin9_4G14790 and ATZin9_5G64690) or (ATZin9_CG10200 and ATZin9_CG10320 and ATZin9_CG10800 and ATZin9_CG11140 and AtCg00070 and AtCg00080 and AtCg00220 and AtCg00270 and AtCg00300 and AtCg00550 and AtCg00560 and AtCg00570 and AtCg00580 and AtCg00690 and AtCg00700 and ATZin9_1G15510 and ATZin9_1G42340 and ATZin9_1G59980 and ATZin9_1G70640 and ATZin9_2G15290 and ATZin9_2G30920 and ATZin9_3G30300 and ATZin9_4G14790 and ATZin9_5G64690) or (ATZin9_CG10330 and ATZin9_CG10440 and ATZin9_CG10540 and ATZin9_CG11140 and AtCg00070 and AtCg00080 and AtCg00220 and AtCg00270 and AtCg00300 and AtCg00550 and AtCg00560 and AtCg00570 and AtCg00580 and AtCg00690 and AtCg00700 and ATZin9_1G15510 and ATZin9_1G42340 and ATZin9_1G59980 and ATZin9_1G70640 and ATZin9_2G15290 and ATZin9_2G30920 and ATZin9_3G30300 and ATZin9_4G14790 and ATZin9_5G64690) or (ATZin9_CG10320 and ATZin9_CG10440 and ATZin9_CG10550 and ATZin9_CG11140 and AtCg00070 and AtCg00080 and AtCg00220 and AtCg00270 and AtCg00300 and AtCg00550 and AtCg00560 and AtCg00570 and AtCg00580 and AtCg00690 and AtCg00700 and ATZin9_1G15510 and ATZin9_1G42340 and ATZin9_1G59980 and ATZin9_1G70640 and ATZin9_2G15290 and ATZin9_2G30920 and ATZin9_3G30300 and ATZin9_4G14790 and ATZin9_5G64690) or (ATZin9_CG10140 and ATZin9_CG10440 and ATZin9_CG10930 and ATZin9_CG10940 and AtCg00070 and AtCg00080 and AtCg00220 and AtCg00270 and AtCg00300 and AtCg00550 and AtCg00560 and AtCg00570 and AtCg00580 and AtCg00690 and AtCg00700 and ATZin9_1G15510 and ATZin9_1G42340 and ATZin9_1G59980 and ATZin9_1G70640 and ATZin9_2G15290 and ATZin9_2G30920 and ATZin9_3G30300 and ATZin9_4G14790 and ATZin9_5G64690) or (ATZin9_CG10200 and ATZin9_CG10540 and ATZin9_CG10550 and ATZin9_CG11140 and AtCg00070 and AtCg00080 and AtCg00220 and AtCg00270 and AtCg00300 and AtCg00550 and AtCg00560 and AtCg00570 and AtCg00580 and AtCg00690 and AtCg00700 and ATZin9_1G15510 and ATZin9_1G42340 and ATZin9_1G59980 and ATZin9_1G70640 and ATZin9_2G15290 and ATZin9_2G30920 and ATZin9_3G30300 and ATZin9_4G14790 and ATZin9_5G64690) or (ATZin9_CG10140 and ATZin9_CG10440 and ATZin9_CG10870 and ATZin9_CG10930 and AtCg00070 and AtCg00080 and AtCg00220 and AtCg00270 and AtCg00300 and AtCg00550 and AtCg00560 and AtCg00570 and AtCg00580 and AtCg00690 and AtCg00700 and ATZin9_1G15510 and ATZin9_1G42340 and ATZin9_1G59980 and ATZin9_1G70640 and ATZin9_2G15290 and ATZin9_2G30920 and ATZin9_3G30300 and ATZin9_4G14790 and ATZin9_5G64690) or (ATZin9_CG10140 and ATZin9_CG10440 and ATZin9_CG10860 and ATZin9_CG10940 and AtCg00070 and AtCg00080 and AtCg00220 and AtCg00270 and AtCg00300 and AtCg00550 and AtCg00560 and AtCg00570 and AtCg00580 and AtCg00690 and AtCg00700 and ATZin9_1G15510 and ATZin9_1G42340 and ATZin9_1G59980 and ATZin9_1G70640 and ATZin9_2G15290 and ATZin9_2G30920 and ATZin9_3G30300 and ATZin9_4G14790 and ATZin9_5G64690) or (ATZin9_CG10040 and ATZin9_CG10440 and ATZin9_CG10930 and ATZin9_CG10940 and AtCg00070 and AtCg00080 and AtCg00220 and AtCg00270 and AtCg00300 and AtCg00550 and AtCg00560 and AtCg00570 and AtCg00580 and AtCg00690 and AtCg00700 and ATZin9_1G15510 and ATZin9_1G42340 and ATZin9_1G59980 and ATZin9_1G70640 and ATZin9_2G15290 and ATZin9_2G30920 and ATZin9_3G30300 and ATZin9_4G14790 and ATZin9_5G64690) or (ATZin9_CG10140 and ATZin9_CG10440 and ATZin9_CG10860 and ATZin9_CG10870 and AtCg00070 and AtCg00080 and AtCg00220 and AtCg00270 and AtCg00300 and AtCg00550 and AtCg00560 and AtCg00570 and AtCg00580 and AtCg00690 and AtCg00700 and ATZin9_1G15510 and ATZin9_1G42340 and ATZin9_1G59980 and ATZin9_1G70640 and ATZin9_2G15290 and ATZin9_2G30920 and ATZin9_3G30300 and ATZin9_4G14790 and ATZin9_5G64690) or (ATZin9_CG10140 and ATZin9_CG10440 and ATZin9_CG10800 and ATZin9_CG10930 and AtCg00070 and AtCg00080 and AtCg00220 and AtCg00270 and AtCg00300 and AtCg00550 and AtCg00560 and AtCg00570 and AtCg00580 and AtCg00690 and AtCg00700 and ATZin9_1G15510 and ATZin9_1G42340 and ATZin9_1G59980 and ATZin9_1G70640 and ATZin9_2G15290 and ATZin9_2G30920 and ATZin9_3G30300 and ATZin9_4G14790 and ATZin9_5G64690) or (ATZin9_CG10140 and ATZin9_CG10440 and ATZin9_CG10790 and ATZin9_CG10940 and AtCg00070 and AtCg00080 and AtCg00220 and AtCg00270 and AtCg00300 and AtCg00550 and AtCg00560 and AtCg00570 and AtCg00580 and AtCg00690 and AtCg00700 and ATZin9_1G15510 and ATZin9_1G42340 and ATZin9_1G59980 and